One subsystem of Published model iJN746, a genome-scale metabolic model of Pseudomonas putida KT2440: 3 reactions and 4 genes.
The model file names no subsystems; reactions are grouped by the subsystem or pathway that their identifiers have in BiGG, VMH, KEGG or MetaCyc, so a group may be only a fragment of its pathway.

1. dehydrogluconokinase, EC 2.7.1.13
   2-Dehydro-D-gluconate + ATP + 2 H+ -> 6-Phospho-2-dehydro-D-gluconate + ADP  (cytosol)
   Genes: PP_3378

2. phosphogluconate 2-dehydrogenase, EC 1.1.1.43
   6-Phospho-2-dehydro-D-gluconate + Nicotinamide adenine dinucleotide phosphate - reduced <-> 6-Phospho-D-gluconate + 2 H+ + Nicotinamide adenine dinucleotide phosphate  (cytosol)
   Genes: PP_3376

3. gluconate 2-dehydrogenase (periplasm), EC 1.1.99.3
   Flavin adenine dinucleotide oxidized [cytosol] + D-Gluconate [periplasm] <-> 2-Dehydro-D-gluconate [periplasm] + Flavin adenine dinucleotide reduced [cytosol]
   Genes: PP_3383 and PP_3382

Genes: PP_3378, PP_3383, PP_3382, PP_3376

Subsystem: Glycolysis